Degradation of aromatic compounds - Sutterella faecalis
KEGG pathway sutk01220
Organism: Sutterella faecalis (Prokaryotes > Bacteria > Betaproteobacteria > Sutterella)
Derived from the reference map by orthology, which does not show that the pathway is active here.
Class: Pathway map

[Reactions]
* 2-Carboxy-2,5-dihydro-5-oxofuran-2-acetate => 2-Oxo-2,3-dihydrofuran-5-acetate. 2-Carboxy-2,5-dihydro-5-oxofuran-2-acetate <=> 2-Oxo-2,3-dihydrofuran-5-acetate + CO2 (R03470, EC 4.1.1.44). Catalysed by 4-carboxymuconolactone decarboxylase: FG381_08970.
